One subsystem of Methanosarcina barkeri MS_GCF_000970025.1.seed (wupeng1998/PEAR), a genome-scale metabolic model of Methanosarcina barkeri MS: 7 reactions and 2 genes.
The model file names no subsystems; reactions are grouped by the subsystem or pathway that their identifiers have in BiGG, VMH, KEGG or MetaCyc, so a group may be only a fragment of its pathway.

- ATP + CoA + Palmitate => PPi + AMP + H+ + Palmitoyl-CoA in the cytosol. Palmitate:CoA ligase (AMP-forming) (EC 6.2.1.3), encoded by MSBRM_RS14210 or MSBRM_RS08100.
- (2E)-Dodecenoyl-[acp] + NADH + 2 H+ => Dodecanoyl-ACP + NAD in the cytosol. Dodecanoyl-[acyl-carrier protein]:malonyl-CoA C-acyltransferase(decarboxylating, oxoacyl- and enoyl-reducing) (EC 1.3.1.9, 2.3.1.86), no gene assigned.
- (2E)-Decenoyl-[acp] + NADH + 2 H+ => NAD + Decanoyl-ACP in the cytosol. Decanoyl-[acyl-carrier protein]:malonyl-CoA C-acyltransferase(decarboxylating, oxoacyl- and enoyl-reducing) (EC 1.3.1.9, 2.3.1.86), no gene assigned.
- Decanoyl-ACP + Malonyl-acyl-carrierprotein- => 3-oxododecanoyl-acp + CO2 + ACP in the cytosol. Decanoyl-[acyl-carrier protein]:malonyl-[acyl-carrier-protein] C-acyltransferase (decarboxylating) (EC 2.3.1.179, 2.3.1.180, 2.3.1.41), no gene assigned.
- H+ + Malonyl-CoA + ACP => CoA + Malonyl-acyl-carrierprotein- in the cytosol. Malonyl-CoA:[acyl-carrier-protein] S-malonyltransferase (EC 2.3.1.39, 2.3.1.85, 2.3.1.86), no gene assigned.
- Octanoyl-ACP + Malonyl-acyl-carrierprotein- => 3-oxodecanoyl-acp + CO2 + ACP in the cytosol. Octanoyl-[acyl-carrier protein]:malonyl-[acyl-carrier-protein] C-acyltransferase (decarboxylating) (EC 2.3.1.179, 2.3.1.180, 2.3.1.41), no gene assigned.
- ATP + Acetyl-CoA + H2CO3 => ADP + Phosphate + H+ + Malonyl-CoA in the cytosol. Acetyl-CoA:carbon-dioxide ligase (ADP-forming) (EC 6.4.1.2), no gene assigned.

Subsystem: Fatty acid biosynthesis